Methionine Metabolism in Pseudomonas aeruginosa PAO1
Subsystem of reference_database_600 (csiro/PLUM), a genome-scale metabolic model of Pseudomonas aeruginosa PAO1. It holds 4 reactions and 2 genes.
The model file names no subsystems; reactions are grouped by the subsystem or pathway that their identifiers have in BiGG, VMH, KEGG or MetaCyc, so a group may be only a fragment of its pathway.

1. homoserine O-succinyltransferase (HSST), EC 2.3.1.46
   Succinyl-CoA + L-Homoserine -> O-Succinyl-L-homoserine + Coenzyme A  (cytosol)
   Genes: metX [PA0390]

2. O-succinylhomoserine lyase (L-cysteine) (SHSL1), EC 2.5.1.48
   L-Cysteine + O-Succinyl-L-homoserine -> L-Cystathionine + H+ + Succinate  (cytosol)
   Genes: PA0400

3. cystathionine g-lyase (CYSTGL), EC 4.4.1.1
   L-Cystathionine + H2O -> 2-Oxobutanoate + L-Cysteine + Ammonium  (cytosol)
   Genes: PA0400

4. L-amino acid N-acyltransferase (METNA)
   Acetyl-CoA + L-Methionine -> N-Acetylmethionine + Coenzyme A + H+  (cytosol)

Genes: PA0400, metX